Glycerophospholipid metabolism in Mycoplasma synoviae (strain 53)
Subsystem of Path2Models BMID000000140731, a genome-scale metabolic model of Mycoplasma synoviae (strain 53). It holds 11 reactions and 14 genes.
The model assigns no subsystems; reactions are grouped by the KEGG pathway of their KEGG reaction, so a group may be only a fragment of its pathway. Arrows are two-way because the pipeline did not curate directions.

1. sn-Glycero-3-phosphoethanolamine glycerophosphohydrolase (MNXR2803_i), EC 3.1.4.2, 3.1.4.46
   H2O + sn-glycero-3-phosphoethanolamine zwitterion ⇌ H(+) + ethanolamine + sn-glycerol 3-phosphate(2-)  (intracellular)
   Genes: MS53_0023
   KEGG R01470

2. acyl-CoA:sn-glycerol-3-phosphate 1-O-acyltransferase (MNXR6027_i), EC 2.3.1.15
   CoA + 1-acyl-sn-glycerol 3-phosphate ⇌ acyl-CoA + sn-glycerol 3-phosphate(2-)  (intracellular)
   Genes: MS53_0020 or MS53_0674 or MetaCyc_GH37_702_MONOMER
   KEGG R00851

3. acyl-CoA:1-acyl-sn-glycerol-3-phosphate 2-O-acyltransferase (MNXR7806_i), EC 2.3.1.51
   a 1,2-diacylglycerol-3-phosphate + CoA ⇌ 1-acyl-sn-glycerol 3-phosphate + acyl-CoA  (intracellular)
   Genes: MS53_0097 or MetaCyc_GH37_106_MONOMER
   KEGG R02241

4. sn-Glycerol-3-phosphate:NAD+ 2-oxidoreductase (MNXR2438_i), EC 1.1.1.261, 1.1.1.8, 1.1.1.94
   H(+) + NADH(2-) + glycerone phosphate ⇌ sn-glycerol 3-phosphate(2-) + NAD(+)  (intracellular)
   Genes: MS53_0654
   KEGG R00842

5. sn-Glycerol-3-phosphate:NADP+ 2-oxidoreductase (MNXR2439_i), EC 1.1.1.261, 1.1.1.94
   H(+) + NADPH + glycerone phosphate ⇌ NADP(+) + sn-glycerol 3-phosphate(2-)  (intracellular)
   Genes: MS53_0654 or MetaCyc_GH37_679_MONOMER
   KEGG R00844

6. sn-Glycero-3-phosphocholine glycerophosphohydrolase (MNXR2802_i), EC 3.1.4.2, 3.1.4.46
   H2O + L-alpha-glycerophosphocholine ⇌ H(+) + sn-glycerol 3-phosphate(2-) + choline  (intracellular)
   Genes: MS53_0023
   KEGG R01030

7. CDP-diacylglycerol:sn-glycerol-3-phosphate 3-phosphatidyltransferase (MNXR1099_i), EC 2.7.8.5
   H(+) + CMP + 3-(3-sn-phosphatidyl)-sn-glycerol 1-phosphate ⇌ a CDP-diacylglycerol + sn-glycerol 3-phosphate(2-)  (intracellular)
   Genes: MS53_0494 or MetaCyc_GH37_505_MONOMER
   KEGG R01801

8. CTP:phosphatidate cytidyltransferase (MNXR5890_i), EC 2.7.7.41
   H(+) + diphosphate(3-) + a CDP-diacylglycerol ⇌ H(+) + a 1,2-diacylglycerol-3-phosphate + CTP(3-)  (intracellular)
   Genes: MS53_0005 or MetaCyc_GH37_5_MONOMER
   KEGG R01799

9. CDP-diacylglycerol:phosphatidylglycerol 3-phosphatidyltransferase (MNXR59314_i), EC 2.7.8.-, 2.7.8.5
   H(+) + CMP + a cardiolipin ⇌ a CDP-diacylglycerol + sn-glycerol 3-phosphate(2-)  (intracellular)
   Genes: MS53_0393 or MetaCyc_GH37_397_MONOMER
   KEGG R02030

10. R07390 (MNXR56282_i), EC 2.7.8.-
   alditol + a cardiolipin ⇌ 2 sn-glycerol 3-phosphate(2-)  (intracellular)
   Genes: MS53_0393 or MetaCyc_GH37_397_MONOMER
   KEGG R07390

11. Phosphatidylglycerophosphate phosphohydrolase (MNXR56093_i), EC 3.1.3.27
   H2O + 3-(3-sn-phosphatidyl)-sn-glycerol 1-phosphate ⇌ sn-glycerol 3-phosphate(2-) + phosphate  (intracellular)
   KEGG R02029